superpathway of fermentation (Chlamydomonas reinhardtii) in Lactiplantibacillus plantarum WCFS1
Subsystem of LPL_RA7 (Devlin-Moyer/macaw), a genome-scale metabolic model of Lactiplantibacillus plantarum WCFS1. It holds 5 reactions and 7 genes.

1. acetate kinase, EC 2.7.2.1
   acetate + ATP ⇌ acetyl phosphate + ADP  (system)
   Genes: lp_0210 or lp_0310 or lp_2242

2. phosphotransacetylase;phosphate acetyltransferase, EC 2.3.1.8
   acetyl-CoA + phosphate ⇌ acetyl phosphate + CoA  (system)
   Genes: lp_0807

3. D-lactate dehydrogenase, EC 1.1.1.28
   NADH + H+ + pyruvate → (R)-lactate + NAD+  (system)
   Genes: lp_0874 or lp_2057

4. alcohol dehydrogenase;ethanol dehydrogenase;NAD-dependent alcohol dehydrogenase;ethanol:NAD+ oxidoreductase, EC 1.1.1.1
   ethanol + NAD+ ⇌ acetaldehyde + NADH + H+  (system)
   Genes: lp_3662

5. acetaldehyde dehydrogenase;acetaldehyde dehydrogenase (acetylating);acylating aldehyde dehydrogenase;acetaldehyde dehydrogenase (acylating), EC 1.2.1.10
   acetaldehyde + CoA + NAD+ ⇌ acetyl-CoA + NADH + H+  (system)
   Genes: lp_3662

Genes: lp_0807, lp_3662, lp_0210, lp_0310, lp_2242, lp_0874, lp_2057